Riboflavin metabolism - Haemophilus influenzae 477
KEGG pathway hiw00740
Organism: Haemophilus influenzae 477 (Prokaryotes > Bacteria > other Gammaproteobacteria > Haemophilus)
Derived from the reference map by orthology, which does not show that the pathway is active here.
Class: Metabolism > Metabolism of cofactors and vitamins

Riboflavin biosynthesis, plants and bacteria, GTP => riboflavin/FMN/FAD (module M00125, partly present):
1) GTP => 2,5-Diamino-6-(5-phospho-D-ribosylamino)pyrimidin-4(3H)-one. GTP + 4 H2O <=> Formate + 2,5-Diamino-6-(5-phospho-D-ribosylamino)pyrimidin-4(3H)-one + 2 Orthophosphate (R00425, EC 3.5.4.25). Catalysed by GTP cyclohydrolase II: ribA (NTHI477_01243).
2) 2,5-Diamino-6-(5-phospho-D-ribosylamino)pyrimidin-4(3H)-one => 5-Amino-6-(5'-phosphoribosylamino)uracil. 2,5-Diamino-6-(5-phospho-D-ribosylamino)pyrimidin-4(3H)-one + H2O <=> 5-Amino-6-(5'-phosphoribosylamino)uracil + Ammonia (R03459, EC 3.5.4.26). Catalysed by diaminohydroxyphosphoribosylaminopyrimidine deaminase / 5-amino-6-(5-phosphoribosylamino)uracil reductase: ribD (NTHI477_00764).
3) 5-Amino-6-(5'-phosphoribosylamino)uracil => 5-Amino-6-(5'-phospho-D-ribitylamino)uracil. 5-Amino-6-(5'-phospho-D-ribitylamino)uracil + NADP+ <=> 5-Amino-6-(5'-phosphoribosylamino)uracil + NADPH + H+ (R03458, EC 1.1.1.193). Catalysed by diaminohydroxyphosphoribosylaminopyrimidine deaminase / 5-amino-6-(5-phosphoribosylamino)uracil reductase: ribD.
4) 5-Amino-6-(5'-phospho-D-ribitylamino)uracil => 5-Amino-6-(1-D-ribitylamino)uracil. Reaction R07280. No gene is listed for this step.
5) New starting compound: D-Ribulose 5-phosphate => L-3,4-Dihydroxybutan-2-one 4-phosphate. D-Ribulose 5-phosphate <=> L-3,4-Dihydroxybutan-2-one 4-phosphate + Formate (R07281, EC 4.1.99.12). Catalysed by 3,4-dihydroxy 2-butanone 4-phosphate synthase: ribB (NTHI477_00942).
6) 5-Amino-6-(1-D-ribitylamino)uracil + L-3,4-Dihydroxybutan-2-one 4-phosphate => 6,7-Dimethyl-8-(D-ribityl)lumazine. 5-Amino-6-(1-D-ribitylamino)uracil + L-3,4-Dihydroxybutan-2-one 4-phosphate <=> 6,7-Dimethyl-8-(D-ribityl)lumazine + 2 H2O + Orthophosphate (R04457, EC 2.5.1.78). Catalysed by 6,7-dimethyl-8-ribityllumazine synthase: ribH (NTHI477_00133).
7) 6,7-Dimethyl-8-(D-ribityl)lumazine => Riboflavin. 2 6,7-Dimethyl-8-(D-ribityl)lumazine <=> Riboflavin + 5-Amino-6-(1-D-ribitylamino)uracil (R00066, EC 2.5.1.9). Catalysed by riboflavin synthase: ribE (NTHI477_00482).
8) Riboflavin => FMN. ATP + Riboflavin <=> ADP + FMN (R00549, EC 2.7.1.26). Catalysed by riboflavin kinase / FMN adenylyltransferase: ribF (NTHI477_00744).
9) FMN => FAD. ATP + FMN <=> Diphosphate + FAD (R00161, EC 2.7.7.2). Catalysed by riboflavin kinase / FMN adenylyltransferase: ribF.

Further reactions:
- FMN => Riboflavin. FMN + H2O <=> Riboflavin + Orthophosphate (R00548, EC 3.1.3.2). Catalysed by acid phosphatase (class B): aphA (NTHI477_01606).
- Dimethylallyl diphosphate => Dimethylallyl phosphate. Dimethylallyl diphosphate + H2O <=> Dimethylallyl phosphate + Orthophosphate (R12896, EC 3.6.1.-). Catalysed by ADP-ribose diphosphatase: nudF (NTHI477_01512).
- Prenol => Dimethylallyl phosphate. Prenol + ATP <=> Dimethylallyl phosphate + ADP (R12897, EC 2.7.1.-). Catalysed by hydroxyethylthiazole kinase: thiM (NTHI477_01529).
